One subsystem of Latilactobacillus_curvatus_ELA214117_testmultiplegenomes (TheMEMOLab/SalmonMicrobialGenomeAtlas_SMGA), a genome-scale metabolic model of Latilactobacillus curvatus: 3 reactions and 4 genes.

1. pyruvatethiamin diphosphate acetaldehydetransferase
   H+ + Pyruvate + Thiamine diphosphate → CO2 + Hydroxy ethyl Thiamin diphosphate  (cytosol)
   Genes: Latilactobacillus_curvatus_ELA214117__testmultiplegenomes.RAST.CDS.721 or (Latilactobacillus_curvatus_ELA214117__testmultiplegenomes.RAST.CDS.1029 and Latilactobacillus_curvatus_ELA214117__testmultiplegenomes.RAST.CDS.1030)

2. Lipoamide synthase
   S-Acetyldihydrolipoamide + Thiamine diphosphate → Hydroxy ethyl Thiamin diphosphate + lipoamide  (cytosol)
   Genes: Latilactobacillus_curvatus_ELA214117__testmultiplegenomes.RAST.CDS.1029 and Latilactobacillus_curvatus_ELA214117__testmultiplegenomes.RAST.CDS.1030

3. 2-Methylacetyl-CoA thiolase, EC 2.3.1.16, 2.3.1.9
   2-methylacetoacetyl-CoA(4-) + CoA → Acetyl-CoA + Propanoyl-CoA  (cytosol)
   Genes: Latilactobacillus_curvatus_ELA214117__testmultiplegenomes.RAST.CDS.1713

Genes: Latilactobacillus_curvatus_ELA214117__testmultiplegenomes.RAST.CDS.721, Latilactobacillus_curvatus_ELA214117__testmultiplegenomes.RAST.CDS.1029, Latilactobacillus_curvatus_ELA214117__testmultiplegenomes.RAST.CDS.1030, Latilactobacillus_curvatus_ELA214117__testmultiplegenomes.RAST.CDS.1713

Subsystem: Valine, leucine, and isoleucine metabolism